A KEGG organism pathway
Organism: Aquifex aeolicus (Prokaryotes > Bacteria > Aquificota > Aquifex) (part 3 of 5)
Projected from a reference pathway through KEGG orthologs, so not all of it need apply to this organism.

[Reaction sequence 35 (genes listed for only part of it)]
2) 2,5-Diamino-6-(5-phospho-D-ribosylamino)pyrimidin-4(3H)-one <=> 5-Amino-6-(5'-phosphoribosylamino)uracil. 2,5-Diamino-6-(5-phospho-D-ribosylamino)pyrimidin-4(3H)-one + H2O <=> 5-Amino-6-(5'-phosphoribosylamino)uracil + Ammonia (R03459, EC 3.5.4.26). Catalysed by diaminohydroxyphosphoribosylaminopyrimidine deaminase / 5-amino-6-(5-phosphoribosylamino)uracil reductase: ribD1 (aq_138).
3) 5-Amino-6-(5'-phosphoribosylamino)uracil <=> 5-Amino-6-(5'-phospho-D-ribitylamino)uracil. 5-Amino-6-(5'-phospho-D-ribitylamino)uracil + NADP+ <=> 5-Amino-6-(5'-phosphoribosylamino)uracil + NADPH + H+ (R03458, EC 1.1.1.193). Catalysed by diaminohydroxyphosphoribosylaminopyrimidine deaminase / 5-amino-6-(5-phosphoribosylamino)uracil reductase: ribD1.
4) 5-Amino-6-(5'-phospho-D-ribitylamino)uracil <=> 5-Amino-6-(1-D-ribitylamino)uracil. Reaction R07280. No gene is listed for this step.
5) New starting compound: D-Ribulose 5-phosphate <=> L-3,4-Dihydroxybutan-2-one 4-phosphate. D-Ribulose 5-phosphate <=> L-3,4-Dihydroxybutan-2-one 4-phosphate + Formate (R07281, EC 4.1.99.12). Catalysed by 3,4-dihydroxy 2-butanone 4-phosphate synthase / GTP cyclohydrolase II: ribA.
6) 5-Amino-6-(1-D-ribitylamino)uracil + L-3,4-Dihydroxybutan-2-one 4-phosphate <=> 6,7-Dimethyl-8-(D-ribityl)lumazine. 5-Amino-6-(1-D-ribitylamino)uracil + L-3,4-Dihydroxybutan-2-one 4-phosphate <=> 6,7-Dimethyl-8-(D-ribityl)lumazine + 2 H2O + Orthophosphate (R04457, EC 2.5.1.78). Catalysed by 6,7-dimethyl-8-ribityllumazine synthase: ribH (aq_132).
7) 6,7-Dimethyl-8-(D-ribityl)lumazine <=> Riboflavin. 2 6,7-Dimethyl-8-(D-ribityl)lumazine <=> Riboflavin + 5-Amino-6-(1-D-ribitylamino)uracil (R00066, EC 2.5.1.9). Catalysed by riboflavin synthase: ribC (aq_1707).
8) Riboflavin <=> FMN. ATP + Riboflavin <=> ADP + FMN (R00549, EC 2.7.1.26). Catalysed by riboflavin kinase / FMN adenylyltransferase: ribF (aq_139).
9) FMN <=> FAD. ATP + FMN <=> Diphosphate + FAD (R00161, EC 2.7.7.2). Catalysed by riboflavin kinase / FMN adenylyltransferase: ribF.

[Reaction sequence 36 (genes listed for only part of it)]
1) L-Methionine <=> S-Adenosyl-L-methionine. Orthophosphate + Diphosphate + S-Adenosyl-L-methionine <=> ATP + L-Methionine + H2O (R00177, EC 2.5.1.6). Catalysed by S-adenosylmethionine synthetase: metK (aq_1154), aq_1226.
2) S-Adenosyl-L-methionine <=> S-Adenosylmethioninamine. S-Adenosyl-L-methionine + H+ <=> S-Adenosylmethioninamine + CO2 (R00178, EC 4.1.1.50). Catalysed by S-adenosylmethionine decarboxylase: aq_254.
3) S-Adenosylmethioninamine <=> 5'-Methylthioadenosine. S-Adenosylmethioninamine + Putrescine <=> 5'-Methylthioadenosine + Spermidine (R01920, EC 2.5.1.16). Catalysed by spermidine synthase: speE (aq_062), aq_1350.
4) 5'-Methylthioadenosine <=> 5-Methylthio-D-ribose. Reaction R01401. No gene is listed for this step.
5) 5-Methylthio-D-ribose <=> S-Methyl-5-thio-D-ribose 1-phosphate. Reaction R04143. No gene is listed for this step.
Alternative to steps 4-5: 5'-Methylthioadenosine <=> S-Methyl-5-thio-D-ribose 1-phosphate. 5'-Methylthioadenosine + Orthophosphate <=> Adenine + S-Methyl-5-thio-D-ribose 1-phosphate (R01402, EC 2.4.2.28). Catalysed by purine-nucleoside/S-methyl-5'-thioadenosine phosphorylase / adenosine deaminase: aq_167.
6) S-Methyl-5-thio-D-ribose 1-phosphate <=> S-Methyl-5-thio-D-ribulose 1-phosphate (R04420, EC 5.3.1.23). Catalysed by methylthioribose-1-phosphate isomerase: eif (aq_2114).
7) S-Methyl-5-thio-D-ribulose 1-phosphate <=> 2,3-Diketo-5-methylthiopentyl-1-phosphate. S-Methyl-5-thio-D-ribulose 1-phosphate <=> 2,3-Diketo-5-methylthiopentyl-1-phosphate + H2O (R07392, EC 4.2.1.109). Catalysed by methylthioribulose-1-phosphate dehydratase: fucA2 (aq_1979).
8) 2,3-Diketo-5-methylthiopentyl-1-phosphate <=> 2-Hydroxy-3-keto-5-methylthiopentenyl-1-phosphate. Reaction R07393. No gene is listed for this step.
9) 2-Hydroxy-3-keto-5-methylthiopentenyl-1-phosphate <=> 1,2-Dihydroxy-5-(methylthio)pent-1-en-3-one. Reaction R07394. No gene is listed for this step.
Alternative to steps 8-9: 2,3-Diketo-5-methylthiopentyl-1-phosphate <=> 1,2-Dihydroxy-5-(methylthio)pent-1-en-3-one. 2,3-Diketo-5-methylthiopentyl-1-phosphate + H2O <=> 1,2-Dihydroxy-5-(methylthio)pent-1-en-3-one + Orthophosphate (R07395, EC 3.1.3.77). Catalysed by enolase-phosphatase E1: masA (aq_1977).
10) 1,2-Dihydroxy-5-(methylthio)pent-1-en-3-one <=> 4-Methylthio-2-oxobutanoic acid. 1,2-Dihydroxy-5-(methylthio)pent-1-en-3-one + Oxygen <=> 4-Methylthio-2-oxobutanoic acid + Formate (R07364, EC 1.13.11.54). Catalysed by 1,2-dihydroxy-3-keto-5-methylthiopentene dioxygenase: aq_1975.
11) 4-Methylthio-2-oxobutanoic acid => L-Methionine. Reaction R07396 or R12507. No gene is listed for this step.

[Reaction sequence 37 (genes listed for only part of it)]
1) alpha-D-Glucose <=> alpha-D-Glucose 6-phosphate. Reaction R01786 or R02189 or R09085. No gene is listed for this step.
2) alpha-D-Glucose 6-phosphate <=> D-Fructose 6-phosphate. Reaction R13199 (pgi), as in step 9 of reaction sequence 29.
3) D-Fructose 6-phosphate <=> D-Fructose 1,6-bisphosphate. ATP + D-Fructose 6-phosphate <=> ADP + D-Fructose 1,6-bisphosphate (R00756, EC 2.7.1.11). Catalysed by 6-phosphofructokinase 1: pfkA (aq_1708).
4) D-Fructose 1,6-bisphosphate <=> Glycerone phosphate + D-Glyceraldehyde 3-phosphate. Reaction R01068 (aq_1790, fba, aq_1554), as in step 5 of reaction sequence 30.
5) Glycerone phosphate <=> D-Glyceraldehyde 3-phosphate. Reaction R01015 (timA), as in step 4 of reaction sequence 30.
6) D-Glyceraldehyde 3-phosphate <=> 3-Phospho-D-glyceroyl phosphate. Reaction R01061 (gap), as in step 3 of reaction sequence 30.
7) 3-Phospho-D-glyceroyl phosphate <=> 3-Phospho-D-glycerate. Reaction R01512 (pgk), as in step 2 of reaction sequence 30.
8) 3-Phospho-D-glycerate <=> 2-Phospho-D-glycerate. 2-Phospho-D-glycerate <=> 3-Phospho-D-glycerate (R01518, EC 5.4.2.12). Catalysed by 2,3-bisphosphoglycerate-independent phosphoglycerate mutase: bcpC (aq_542).
9) 2-Phospho-D-glycerate <=> Phosphoenolpyruvate. 2-Phospho-D-glycerate <=> Phosphoenolpyruvate + H2O (R00658, EC 4.2.1.11). Catalysed by enolase 1/2/3: eno (aq_484).
10) Phosphoenolpyruvate <=> Pyruvate. Reaction R00200. No gene is listed for this step.

[Reaction sequence 38 (genes listed for only part of it)]
1) D-Glyceraldehyde 3-phosphate + Pyruvate <=> 1-Deoxy-D-xylulose 5-phosphate. Pyruvate + D-Glyceraldehyde 3-phosphate <=> 1-Deoxy-D-xylulose 5-phosphate + CO2 (R05636, EC 2.2.1.7). Catalysed by 1-deoxy-D-xylulose-5-phosphate synthase: aq_881.
2) 1-Deoxy-D-xylulose 5-phosphate <=> 2-C-Methyl-D-erythritol 4-phosphate. 2-C-Methyl-D-erythritol 4-phosphate + NADP+ <=> 1-Deoxy-D-xylulose 5-phosphate + NADPH + H+ (R05688, EC 1.1.1.267). Catalysed by 1-deoxy-D-xylulose-5-phosphate reductoisomerase: aq_404.
3) 2-C-Methyl-D-erythritol 4-phosphate <=> 4-(Cytidine 5'-diphospho)-2-C-methyl-D-erythritol. 2-C-Methyl-D-erythritol 4-phosphate + CTP <=> 4-(Cytidine 5'-diphospho)-2-C-methyl-D-erythritol + Diphosphate (R05633, EC 2.7.7.60). Catalysed by 2-C-methyl-D-erythritol 4-phosphate cytidylyltransferase: aq_1323.
4) 4-(Cytidine 5'-diphospho)-2-C-methyl-D-erythritol <=> 2-Phospho-4-(cytidine 5'-diphospho)-2-C-methyl-D-erythritol. 4-(Cytidine 5'-diphospho)-2-C-methyl-D-erythritol + ATP <=> 2-Phospho-4-(cytidine 5'-diphospho)-2-C-methyl-D-erythritol + ADP (R05634, EC 2.7.1.148). Catalysed by 4-diphosphocytidyl-2-C-methyl-D-erythritol kinase: aq_915.
5) 2-Phospho-4-(cytidine 5'-diphospho)-2-C-methyl-D-erythritol <=> 2-C-Methyl-D-erythritol 2,4-cyclodiphosphate. 2-Phospho-4-(cytidine 5'-diphospho)-2-C-methyl-D-erythritol <=> 2-C-Methyl-D-erythritol 2,4-cyclodiphosphate + CMP (R05637, EC 4.6.1.12). Catalysed by 2-C-methyl-D-erythritol 2,4-cyclodiphosphate synthase: aq_957.
6) 2-C-Methyl-D-erythritol 2,4-cyclodiphosphate <=> 1-Hydroxy-2-methyl-2-butenyl 4-diphosphate. 2-C-Methyl-D-erythritol 2,4-cyclodiphosphate + 2 Reduced ferredoxin <=> 1-Hydroxy-2-methyl-2-butenyl 4-diphosphate + H2O + 2 Oxidized ferredoxin (R08689, EC 1.17.7.1). Catalysed by (E)-4-hydroxy-3-methylbut-2-enyl-diphosphate synthase: gcpE (aq_1540). Alternatively: 1-Hydroxy-2-methyl-2-butenyl 4-diphosphate + H2O + Oxidized flavodoxin <=> 2-C-Methyl-D-erythritol 2,4-cyclodiphosphate + Reduced flavodoxin (R10859, EC 1.17.7.3). Catalysed by (E)-4-hydroxy-3-methylbut-2-enyl-diphosphate synthase: gcpE.
7) 1-Hydroxy-2-methyl-2-butenyl 4-diphosphate <=> Isopentenyl diphosphate. 1-Hydroxy-2-methyl-2-butenyl 4-diphosphate + 2 Reduced ferredoxin + 2 H+ <=> Isopentenyl diphosphate + 2 Oxidized ferredoxin + H2O (R05884, EC 1.17.7.4). Catalysed by 4-hydroxy-3-methylbut-2-en-1-yl diphosphate reductase: lytB (aq_1739).
8) Isopentenyl diphosphate <=> Dimethylallyl diphosphate. Reaction R01123. No gene is listed for this step.

[Reaction sequence 39 (genes listed for only part of it)]
1) L-Glutamyl-tRNA(Glu) <=> (S)-4-Amino-5-oxopentanoate. Reaction R04109 (hemA), as in step 2 of reaction sequence 3.
2) (S)-4-Amino-5-oxopentanoate <=> 5-Aminolevulinate. Reaction R02272 (gsa), as in step 3 of reaction sequence 3.
3) 5-Aminolevulinate <=> Porphobilinogen. Reaction R00036 (hemB), as in step 4 of reaction sequence 3.
4) Porphobilinogen <=> Hydroxymethylbilane. Reaction R00084 (hemC), as in step 5 of reaction sequence 3.
5) Hydroxymethylbilane <=> Uroporphyrinogen III. Reaction R03165 (aq_1771), as in step 6 of reaction sequence 3.
6) Uroporphyrinogen III <=> Coproporphyrinogen III. Reaction R03197 (dcuP), as in step 7 of reaction sequence 3.
7) Coproporphyrinogen III <=> Coproporphyrin III. Coproporphyrinogen III + 3 Oxygen <=> Coproporphyrin III + 3 Hydrogen peroxide (R04178, EC 1.3.3.15). Catalysed by protoporphyrinogen/coproporphyrinogen III oxidase: hemG.
8) Coproporphyrin III <=> Fe-coproporphyrin III. Fe-coproporphyrin III + 2 H+ <=> Coproporphyrin III + Fe2+ (R11329, EC 4.99.1.9). Catalysed by protoporphyrin/coproporphyrin ferrochelatase: hemH.
9) Fe-coproporphyrin III <=> Heme. Reaction R11522. No gene is listed for this step.

[Reaction sequence 40 (genes listed for only part of it)]
1) UDP-N-acetyl-alpha-D-glucosamine <=> UDP-3-O-(3-hydroxytetradecanoyl)-N-acetylglucosamine. (3R)-3-Hydroxytetradecanoyl-[acyl-carrier protein] + UDP-N-acetyl-alpha-D-glucosamine <=> Acyl-carrier protein + UDP-3-O-(3-hydroxytetradecanoyl)-N-acetylglucosamine (R04567, EC 2.3.1.129). Catalysed by UDP-N-acetylglucosamine acyltransferase: lpxA (aq_604).
2) UDP-3-O-(3-hydroxytetradecanoyl)-N-acetylglucosamine <=> UDP-3-O-(3-hydroxytetradecanoyl)-D-glucosamine. UDP-3-O-(3-hydroxytetradecanoyl)-N-acetylglucosamine + H2O <=> UDP-3-O-(3-hydroxytetradecanoyl)-D-glucosamine + Acetate (R04587, EC 3.5.1.108). Catalysed by UDP-3-O-[3-hydroxymyristoyl] N-acetylglucosamine deacetylase: envA (aq_1772).
3) UDP-3-O-(3-hydroxytetradecanoyl)-D-glucosamine <=> UDP-2,3-bis(3-hydroxytetradecanoyl)glucosamine. Reaction R04550. No gene is listed for this step.
4) UDP-2,3-bis(3-hydroxytetradecanoyl)glucosamine <=> Lipid X. UDP-2,3-bis(3-hydroxytetradecanoyl)glucosamine + H2O <=> UMP + Lipid X (R04549, EC 3.6.1.54). Catalysed by UDP-2,3-diacylglucosamine hydrolase: aq_1276.
5) UDP-2,3-bis(3-hydroxytetradecanoyl)glucosamine + Lipid X <=> Lipid A disaccharide. UDP-2,3-bis(3-hydroxytetradecanoyl)glucosamine + Lipid X <=> UDP + Lipid A disaccharide (R04606, EC 2.4.1.182). Catalysed by lipid-A-disaccharide synthase: lpxB (aq_1427).
6) Lipid A disaccharide <=> 2,3,2'3'-Tetrakis(3-hydroxytetradecanoyl)-D-glucosaminyl-1,6-beta-D-glucosamine 1,4'-bisphosphate. ATP + Lipid A disaccharide <=> ADP + 2,3,2'3'-Tetrakis(3-hydroxytetradecanoyl)-D-glucosaminyl-1,6-beta-D-glucosamine 1,4'-bisphosphate (R04657, EC 2.7.1.130). Catalysed by tetraacyldisaccharide 4'-kinase: aq_1656.
7) 2,3,2'3'-Tetrakis(3-hydroxytetradecanoyl)-D-glucosaminyl-1,6-beta-D-glucosamine 1,4'-bisphosphate <=> 3-Deoxy-D-manno-octulosonyl-lipid IV(A). 2,3,2'3'-Tetrakis(3-hydroxytetradecanoyl)-D-glucosaminyl-1,6-beta-D-glucosamine 1,4'-bisphosphate + CMP-3-deoxy-D-manno-octulosonate <=> 3-Deoxy-D-manno-octulosonyl-lipid IV(A) + CMP (R04658, EC 2.4.99.12). Catalysed by 3-deoxy-D-manno-octulosonic-acid transferase: kdtA (aq_326).
8) 3-Deoxy-D-manno-octulosonyl-lipid IV(A) <=> KDO2-lipid IVA. 3-Deoxy-D-manno-octulosonyl-lipid IV(A) + CMP-3-deoxy-D-manno-octulosonate <=> KDO2-lipid IVA + CMP (R05074, EC 2.4.99.13). Catalysed by 3-deoxy-D-manno-octulosonic-acid transferase: kdtA.
9) KDO2-lipid IVA <=> Lauroyl-KDO2-lipid IV(A). Reaction R05146. No gene is listed for this step.
10) Lauroyl-KDO2-lipid IV(A) <=> KDO2-lipid A. Reaction R05075. No gene is listed for this step.

[Reaction sequence 41 (genes listed for only part of it)]
1) L-Glutamyl-tRNA(Glu) <=> (S)-4-Amino-5-oxopentanoate. Reaction R04109 (hemA), as in step 2 of reaction sequence 3.
2) (S)-4-Amino-5-oxopentanoate <=> 5-Aminolevulinate. Reaction R02272 (gsa), as in step 3 of reaction sequence 3.
3) 5-Aminolevulinate <=> Porphobilinogen. Reaction R00036 (hemB), as in step 4 of reaction sequence 3.
4) Porphobilinogen <=> Hydroxymethylbilane. Reaction R00084 (hemC), as in step 5 of reaction sequence 3.
5) Hydroxymethylbilane <=> Uroporphyrinogen III. Reaction R03165 (aq_1771), as in step 6 of reaction sequence 3.
6) Uroporphyrinogen III <=> Precorrin 2. 2 S-Adenosyl-L-methionine + Uroporphyrinogen III <=> 2 S-Adenosyl-L-homocysteine + Precorrin 2 (R03194, EC 2.1.1.107). Catalysed by uroporphyrin-III C-methyltransferase: cobA (aq_207).
7) Precorrin 2 <=> Sirohydrochlorin. Precorrin 2 + NAD+ <=> Sirohydrochlorin + NADH + H+ (R03947, EC 1.3.1.76). Catalysed by precorrin-2 dehydrogenase: cysG (aq_1237).
8) Sirohydrochlorin <=> Siroheme. Reaction R02864. No gene is listed for this step.

[Reaction sequence 42]
1) L-Glutamine <=> Carbamoyl phosphate. 2 ATP + L-Glutamine + HCO3- + H2O <=> 2 ADP + Orthophosphate + L-Glutamate + Carbamoyl phosphate (R00575, EC 6.3.5.5). Catalysed by carbamoyl-phosphate synthase large subunit: carB1 (aq_1172), carB2 (aq_2101); carbamoyl-phosphate synthase small subunit: carA (aq_410).
2) Carbamoyl phosphate <=> N-Carbamoyl-L-aspartate. Carbamoyl phosphate + L-Aspartate <=> Orthophosphate + N-Carbamoyl-L-aspartate (R01397, EC 2.1.3.2). Catalysed by aspartate carbamoyltransferase catalytic subunit: pyrB (aq_409).
3) N-Carbamoyl-L-aspartate <=> (S)-Dihydroorotate. (S)-Dihydroorotate + H2O <=> N-Carbamoyl-L-aspartate (R01993, EC 3.5.2.3). Catalysed by dihydroorotase: pyrC (aq_806).
4) (S)-Dihydroorotate <=> Orotate. (S)-Dihydroorotate + NAD+ <=> Orotate + H+ + NADH (R01869, EC 1.3.1.14). Catalysed by dihydroorotate dehydrogenase electron transfer subunit: pyrDB (aq_1305); dihydroorotate dehydrogenase (NAD+) catalytic subunit: pyrD (aq_046).
5) Orotate + 5-Phospho-alpha-D-ribose 1-diphosphate <=> Orotidine 5'-phosphate. Orotidine 5'-phosphate + Diphosphate <=> Orotate + 5-Phospho-alpha-D-ribose 1-diphosphate (R01870, EC 2.4.2.10). Catalysed by orotate phosphoribosyltransferase: umpS (aq_1907).
6) Orotidine 5'-phosphate <=> UMP. Orotidine 5'-phosphate <=> UMP + CO2 (R00965, EC 4.1.1.23). Catalysed by orotidine-5'-phosphate decarboxylase: pyrF (aq_1580).

[Reaction sequence 43 (genes listed for only part of it)]
1) Sulfur-carrier protein <=> Adenylyl-[sulfur-carrier protein]. Reaction R07459. No gene is listed for this step.
2) Adenylyl-[sulfur-carrier protein] <=> Thiocarboxy-[sulfur-carrier protein]. Reaction R07461. No gene is listed for this step.
3) New starting compound: Glycine <=> Iminoglycine. Glycine + Oxygen <=> Iminoglycine + Hydrogen peroxide (R07463, EC 1.4.3.19). Catalysed by glycine oxidase: aq_707.
4) 1-Deoxy-D-xylulose 5-phosphate + Iminoglycine + Thiocarboxy-[sulfur-carrier protein] <=> 2-[(2R,5Z)-2-Carboxy-4-methylthiazol-5(2H)-ylidene]ethyl phosphate. 1-Deoxy-D-xylulose 5-phosphate + Iminoglycine + Thiocarboxy-[sulfur-carrier protein] <=> 2-[(2R,5Z)-2-Carboxy-4-methylthiazol-5(2H)-ylidene]ethyl phosphate + Sulfur-carrier protein + 2 H2O (R10247, EC 2.8.1.10). Catalysed by thiazole synthase: thiG (aq_2178).
5) 2-[(2R,5Z)-2-Carboxy-4-methylthiazol-5(2H)-ylidene]ethyl phosphate <=> 2-(2-Carboxy-4-methylthiazol-5-yl)ethyl phosphate. Reaction R09977. No gene is listed for this step.
6) New starting compound: Aminoimidazole ribotide <=> 4-Amino-2-methyl-5-(phosphooxymethyl)pyrimidine. Aminoimidazole ribotide + S-Adenosyl-L-methionine <=> 4-Amino-2-methyl-5-(phosphooxymethyl)pyrimidine + 5'-Deoxyadenosine + L-Methionine + Formate + CO (R03472, EC 4.1.99.17). Catalysed by phosphomethylpyrimidine synthase: thiC (aq_1204).
7) 4-Amino-2-methyl-5-(phosphooxymethyl)pyrimidine <=> 4-Amino-5-hydroxymethyl-2-methylpyrimidine diphosphate. ATP + 4-Amino-2-methyl-5-(phosphooxymethyl)pyrimidine <=> ADP + 4-Amino-5-hydroxymethyl-2-methylpyrimidine diphosphate (R04509, EC 2.7.4.7). Catalysed by hydroxymethylpyrimidine/phosphomethylpyrimidine kinase: thiD (aq_1960).
8) 4-Amino-5-hydroxymethyl-2-methylpyrimidine diphosphate + 2-(2-Carboxy-4-methylthiazol-5-yl)ethyl phosphate <=> Thiamin monophosphate. 4-Amino-5-hydroxymethyl-2-methylpyrimidine diphosphate + 2-(2-Carboxy-4-methylthiazol-5-yl)ethyl phosphate <=> Thiamin monophosphate + Diphosphate + CO2 (R10712, EC 2.5.1.3). Catalysed by thiamine-phosphate pyrophosphorylase: thiE1 (aq_1366), thiE2 (aq_558).
9) Thiamin monophosphate <=> Thiamin diphosphate. ATP + Thiamin monophosphate <=> ADP + Thiamin diphosphate (R00617, EC 2.7.4.16). Catalysed by thiamine-monophosphate kinase: thiL (aq_2119).

[Reaction sequence 44 (genes listed for only part of it)]
1) D-Fructose 6-phosphate <=> D-Glucosamine 6-phosphate. L-Glutamine + D-Fructose 6-phosphate <=> L-Glutamate + D-Glucosamine 6-phosphate (R00768, EC 2.6.1.16). Catalysed by glutamine---fructose-6-phosphate transaminase (isomerizing): glmS (aq_301).
2) D-Glucosamine 6-phosphate <=> alpha-D-Glucosamine 1-phosphate. Reaction R02060. No gene is listed for this step.
3) alpha-D-Glucosamine 1-phosphate <=> N-Acetyl-alpha-D-glucosamine 1-phosphate. Acetyl-CoA + alpha-D-Glucosamine 1-phosphate <=> CoA + N-Acetyl-alpha-D-glucosamine 1-phosphate (R05332, EC 2.3.1.157). Catalysed by bifunctional UDP-N-acetylglucosamine pyrophosphorylase / glucosamine-1-phosphate N-acetyltransferase: glmU (aq_607).
4) N-Acetyl-alpha-D-glucosamine 1-phosphate <=> UDP-N-acetyl-alpha-D-glucosamine. UTP + N-Acetyl-alpha-D-glucosamine 1-phosphate <=> Diphosphate + UDP-N-acetyl-alpha-D-glucosamine (R00416, EC 2.7.7.23). Catalysed by bifunctional UDP-N-acetylglucosamine pyrophosphorylase / glucosamine-1-phosphate N-acetyltransferase: glmU.
5) UDP-N-acetyl-alpha-D-glucosamine <=> UDP-N-acetyl-3-(1-carboxyvinyl)-D-glucosamine. Phosphoenolpyruvate + UDP-N-acetyl-alpha-D-glucosamine <=> UDP-N-acetyl-3-(1-carboxyvinyl)-D-glucosamine + Orthophosphate (R00660, EC 2.5.1.7). Catalysed by UDP-N-acetylglucosamine 1-carboxyvinyltransferase: murA (aq_1281).
6) UDP-N-acetyl-3-(1-carboxyvinyl)-D-glucosamine <=> UDP-N-acetylmuramate. UDP-N-acetylmuramate + NAD+ <=> UDP-N-acetyl-3-(1-carboxyvinyl)-D-glucosamine + NADH + H+ (R03191, EC 1.3.1.98). Catalysed by UDP-N-acetylmuramate dehydrogenase: murB1 (aq_520). Alternatively: UDP-N-acetylmuramate + NADP+ <=> UDP-N-acetyl-3-(1-carboxyvinyl)-D-glucosamine + NADPH + H+ (R03192, EC 1.3.1.98). Catalysed by UDP-N-acetylmuramate dehydrogenase: murB1.

[Reaction sequence 45 (genes listed for only part of it)]
1) Phosphoenolpyruvate + D-Erythrose 4-phosphate <=> 2-Dehydro-3-deoxy-D-arabino-heptonate 7-phosphate. Reaction R01826. No gene is listed for this step.
2) 2-Dehydro-3-deoxy-D-arabino-heptonate 7-phosphate <=> 3-Dehydroquinate. Reaction R03083. No gene is listed for this step.
3) 3-Dehydroquinate <=> 3-Dehydroshikimate. 3-Dehydroquinate <=> 3-Dehydroshikimate + H2O (R03084, EC 4.2.1.10). Catalysed by 3-dehydroquinate dehydratase I: aroD (aq_021).
4) 3-Dehydroshikimate <=> Shikimate. Shikimate + NADP+ <=> 3-Dehydroshikimate + NADPH + H+ (R02413, EC 1.1.1.25). Catalysed by shikimate dehydrogenase: aroE (aq_901).
5) Shikimate <=> Shikimate 3-phosphate. ATP + Shikimate <=> ADP + Shikimate 3-phosphate (R02412, EC 2.7.1.71). Catalysed by shikimate kinase: aroK (aq_2177).
6) Shikimate 3-phosphate <=> 5-O-(1-Carboxyvinyl)-3-phosphoshikimate. Phosphoenolpyruvate + Shikimate 3-phosphate <=> Orthophosphate + 5-O-(1-Carboxyvinyl)-3-phosphoshikimate (R03460, EC 2.5.1.19). Catalysed by 3-phosphoshikimate 1-carboxyvinyltransferase: aroA (aq_1536).
7) 5-O-(1-Carboxyvinyl)-3-phosphoshikimate <=> Chorismate. 5-O-(1-Carboxyvinyl)-3-phosphoshikimate <=> Chorismate + Orthophosphate (R01714, EC 4.2.3.5). Catalysed by chorismate synthase: aroC (aq_081).

[Reaction sequence 46 (genes listed for only part of it)]
1) IMP <=> Xanthosine 5'-phosphate. IMP + NAD+ + H2O <=> Xanthosine 5'-phosphate + NADH + H+ (R01130, EC 1.1.1.205). Catalysed by IMP dehydrogenase: guaB (aq_2023).
2) Xanthosine 5'-phosphate <=> GMP. ATP + Xanthosine 5'-phosphate + Ammonia <=> AMP + Diphosphate + GMP (R01230, EC 6.3.5.2). Catalysed by GMP synthase (glutamine-hydrolysing): guaA (aq_236). Alternatively: ATP + Xanthosine 5'-phosphate + L-Glutamine + H2O <=> AMP + Diphosphate + GMP + L-Glutamate (R01231, EC 6.3.5.2). Catalysed by GMP synthase (glutamine-hydrolysing): guaA.
3) GMP <=> GDP. Reaction R00332. No gene is listed for this step.
4) GDP <=> GTP. ATP + GDP <=> ADP + GTP (R00330, EC 2.7.4.6). Catalysed by nucleoside-diphosphate kinase: ndk.

[Reaction sequence 47 (genes listed for only part of it)]
1) Sedoheptulose 7-phosphate <=> D-glycero-beta-D-manno-Heptose 7-phosphate (R05645, EC 5.3.1.28). Catalysed by D-sedoheptulose 7-phosphate isomerase: gmhA (aq_908).
2) D-glycero-beta-D-manno-Heptose 7-phosphate <=> D-glycero-beta-D-manno-Heptose 1,7-bisphosphate. ATP + D-glycero-beta-D-manno-Heptose 7-phosphate <=> ADP + D-glycero-beta-D-manno-Heptose 1,7-bisphosphate (R05646, EC 2.7.1.167). Catalysed by D-glycero-beta-D-manno-heptose-7-phosphate kinase: rfaE (aq_565).
3) D-glycero-beta-D-manno-Heptose 1,7-bisphosphate <=> D-glycero-beta-D-manno-Heptose 1-phosphate. Reaction R05647. No gene is listed for this step.
4) D-glycero-beta-D-manno-Heptose 1-phosphate <=> ADP-D-glycero-beta-D-manno-heptose. ATP + D-glycero-beta-D-manno-Heptose 1-phosphate <=> Diphosphate + ADP-D-glycero-beta-D-manno-heptose (R05644, EC 2.7.7.70). Catalysed by D-glycero-beta-D-manno-heptose 1-phosphate adenylyltransferase: tagD1 (aq_185).
5) ADP-D-glycero-beta-D-manno-heptose <=> ADP-L-glycero-beta-D-manno-heptose (R05176, EC 5.1.3.20). Catalysed by ADP-L-glycero-D-manno-heptose 6-epimerase: rfaD (aq_344).

[Reaction sequence 48]
1) 3-Methyl-2-oxobutanoic acid + Acetyl-CoA <=> alpha-Isopropylmalate. alpha-Isopropylmalate + CoA <=> Acetyl-CoA + 3-Methyl-2-oxobutanoic acid + H2O (R01213, EC 2.3.3.13). Catalysed by 2-isopropylmalate synthase: leuA2 (aq_2090), leuA1 (aq_356).
2) alpha-Isopropylmalate => (2R,3S)-3-Isopropylmalate. alpha-Isopropylmalate <=> 2-Isopropylmaleate + H2O (R03968, EC 4.2.1.33). Catalysed by 3-isopropylmalate/(R)-2-methylmalate dehydratase large subunit: leuC (aq_940). Then: (2R,3S)-3-Isopropylmalate <=> 2-Isopropylmaleate + H2O (R04001, EC 4.2.1.33). Catalysed by 3-isopropylmalate/(R)-2-methylmalate dehydratase large subunit: leuC.
3) (2R,3S)-3-Isopropylmalate <=> 4-Methyl-2-oxopentanoate. (2R,3S)-3-Isopropylmalate + NAD+ <=> (2S)-2-Isopropyl-3-oxosuccinate + NADH + H+ (R04426, EC 1.1.1.85). Catalysed by 3-isopropylmalate dehydrogenase: leuB (aq_244). Then: 4-Methyl-2-oxopentanoate + CO2 <=> (2S)-2-Isopropyl-3-oxosuccinate (R01652). Non-enzymatic.

[Reaction sequence 49 (genes listed for only part of it)]
1) Chorismate <=> 3-[(1-Carboxyvinyl)oxy]benzoate. Chorismate <=> 3-[(1-Carboxyvinyl)oxy]benzoate + H2O (R10666, EC 4.2.1.151). Catalysed by chorismate dehydratase: aq_1070.
2) 3-[(1-Carboxyvinyl)oxy]benzoate <=> 6-Amino-6-deoxyfutalosine. S-Adenosyl-L-methionine + 3-[(1-Carboxyvinyl)oxy]benzoate + H2O <=> 6-Amino-6-deoxyfutalosine + L-Methionine + HCO3- (R10667, EC 2.5.1.120). Catalysed by aminodeoxyfutalosine synthase: aq_648.
3) 6-Amino-6-deoxyfutalosine <=> Dehypoxanthine futalosine. Reaction R10668. No gene is listed for this step.
4) Dehypoxanthine futalosine <=> Cyclic dehypoxanthine futalosine. Dehypoxanthine futalosine + S-Adenosyl-L-methionine <=> Cyclic dehypoxanthine futalosine + 5'-Deoxyadenosine + L-Methionine (R08588, EC 1.21.98.1). Catalysed by cyclic dehypoxanthinyl futalosine synthase: aq_789.
5) Cyclic dehypoxanthine futalosine <=> 1,4-Dihydroxy-6-naphthoate. Cyclic dehypoxanthine futalosine <=> 1,4-Dihydroxy-6-naphthoate + Glycerone (R08589, EC 4.1.99.29). Catalysed by 5,8-dihydroxy-2-naphthoate synthase: aq_313.

[Reaction sequence 50 (genes listed for only part of it)]
1) AMP <=> IMP. Reaction R00181. No gene is listed for this step.
2) IMP <=> Inosine. IMP + H2O <=> Inosine + Orthophosphate (R01126, EC 3.1.3.5). Catalysed by 5'/3'-nucleotidase: surE (aq_832).
3) From the substrate of step 1: AMP <=> Adenosine. AMP + H2O <=> Adenosine + Orthophosphate (R00183, EC 3.1.3.5). Catalysed by 5'/3'-nucleotidase: surE.
4) Adenosine <=> Inosine. Adenosine + H2O <=> Inosine + Ammonia (R01560, EC 3.5.4.4). Catalysed by purine-nucleoside/S-methyl-5'-thioadenosine phosphorylase / adenosine deaminase: aq_167.
5) Inosine <=> Hypoxanthine. Inosine + Orthophosphate <=> Hypoxanthine + alpha-D-Ribose 1-phosphate (R01863, EC 2.4.2.1). Catalysed by purine-nucleoside/S-methyl-5'-thioadenosine phosphorylase / adenosine deaminase: aq_167.
6) Hypoxanthine <=> Xanthine. Reaction R01768 or R01769. No gene is listed for this step.
7) Xanthine <=> Urate. Reaction R02103 or R02107. No gene is listed for this step.

[Reaction sequence 51]
1) Chorismate <=> Prephenate (R01715, EC 5.4.99.5). Catalysed by chorismate mutase / prephenate dehydratase: pheA (aq_951).
2) Prephenate <=> 3-(4-Hydroxyphenyl)pyruvate. Prephenate + NAD+ <=> 3-(4-Hydroxyphenyl)pyruvate + CO2 + NADH + H+ (R01728, EC 1.3.1.12). Catalysed by prephenate dehydrogenase: tyrA (aq_1755).
3) 3-(4-Hydroxyphenyl)pyruvate <=> L-Tyrosine. L-Tyrosine + 2-Oxoglutarate <=> 3-(4-Hydroxyphenyl)pyruvate + L-Glutamate (R00734, EC 2.6.1.1, 2.6.1.9). Catalysed by aspartate aminotransferase: aspC1 (aq_1969); histidinol-phosphate aminotransferase: hisC.

[Reaction sequence 52]
1) Dimethylallyl diphosphate + Isopentenyl diphosphate <=> Geranyl diphosphate. Dimethylallyl diphosphate + Isopentenyl diphosphate <=> Diphosphate + Geranyl diphosphate (R01658, EC 2.5.1.1). Catalysed by geranylgeranyl diphosphate synthase, type II: ispA (aq_748).
2) Geranyl diphosphate + Isopentenyl diphosphate <=> trans,trans-Farnesyl diphosphate. Geranyl diphosphate + Isopentenyl diphosphate <=> Diphosphate + trans,trans-Farnesyl diphosphate (R02003, EC 2.5.1.10). Catalysed by geranylgeranyl diphosphate synthase, type II: ispA.
3) trans,trans-Farnesyl diphosphate + Isopentenyl diphosphate <=> Geranylgeranyl diphosphate. trans,trans-Farnesyl diphosphate + Isopentenyl diphosphate <=> Diphosphate + Geranylgeranyl diphosphate (R02061, EC 2.5.1.29). Catalysed by geranylgeranyl diphosphate synthase, type II: ispA.

[Reaction sequence 53 (genes listed for only part of it)]
1) Tetrahydrofolate <=> 5,10-Methylenetetrahydrofolate. 5,10-Methylenetetrahydrofolate + Glycine + H2O <=> Tetrahydrofolate + L-Serine (R00945, EC 2.1.2.1). Catalysed by glycine hydroxymethyltransferase: glyA (aq_479).
2) 5,10-Methylenetetrahydrofolate <=> 5,10-Methenyltetrahydrofolate. 5,10-Methylenetetrahydrofolate + NADP+ <=> 5,10-Methenyltetrahydrofolate + NADPH (R01220, EC 1.5.1.5). Catalysed by methylenetetrahydrofolate dehydrogenase (NADP+) / methenyltetrahydrofolate cyclohydrolase: folD (aq_1898).
3) 5,10-Methenyltetrahydrofolate <=> 10-Formyltetrahydrofolate. 5,10-Methenyltetrahydrofolate + H2O <=> 10-Formyltetrahydrofolate + H+ (R01655, EC 3.5.4.9). Catalysed by methylenetetrahydrofolate dehydrogenase (NADP+) / methenyltetrahydrofolate cyclohydrolase: folD.
4) 10-Formyltetrahydrofolate <=> Tetrahydrofolate. Reaction R00943. No gene is listed for this step.

[Reaction sequence 54 (genes listed for only part of it)]
1) D-Glucose 1-phosphate <=> UDP-glucose. UTP + D-Glucose 1-phosphate <=> Diphosphate + UDP-glucose (R00289, EC 2.7.7.9). Catalysed by UTP--glucose-1-phosphate uridylyltransferase: galF (aq_1705).
2) UDP-glucose <=> Amylose. Reaction R00292. No gene is listed for this step.
3) From the substrate of step 1: D-Glucose 1-phosphate <=> ADP-glucose. Reaction R00948. No gene is listed for this step.
4) ADP-glucose <=> Amylose. ADP-glucose + Amylose <=> ADP + Amylose (R02421, EC 2.4.1.21). Catalysed by starch synthase: glgA (aq_721).
5) Amylose <=> Starch (R02110, EC 2.4.1.18). Catalysed by 1,4-alpha-glucan branching enzyme: glgB (aq_722).

[Reaction sequence 55 (genes listed for only part of it)]
1) 5-(2-Hydroxyethyl)-4-methylthiazole <=> 4-Methyl-5-(2-phosphooxyethyl)thiazole. Reaction R04448. No gene is listed for this step.

This pathway is Metabolic pathways - Aquifex aeolicus.
KEGG pathway aae01100
